Genome-scale metabolic model of Lipomyces starkeyi (LabFisUFV/lista-GEM): Terpenoid backbone biosynthesis
Organism: an organism or community that the file does not name
35 reactions and 16 genes.

1. acetyl-CoA C-acetyltransferase (r_0103), EC 2.3.1.9
   2 acetyl-CoA -> acetoacetyl-CoA + CoA  (cytoplasm)
   Genes: ODQ70042.1 or ODQ73140.1 or ODQ74452.1 or ODQ76795.1
   Note: Included by getModelFromHomology

2. hydroxymethylglutaryl CoA synthase (r_0559), EC 2.3.3.10
   acetoacetyl-CoA + acetyl-CoA + H2O -> 3-hydroxy-3-methylglutaryl-CoA + CoA + H+  (cytoplasm)
   Genes: ODQ73086.1
   Note: Included by getModelFromHomology

3. hydroxymethylglutaryl CoA reductase (r_0558), EC 1.1.1.34
   3-hydroxy-3-methylglutaryl-CoA + 2 H+ + 2 NADPH -> (R)-mevalonate + CoA + 2 NADP(+)  (cytoplasm)
   Genes: ODQ70929.1
   Note: Included by getModelFromHomology

4. mevalonate kinase (atp) (r_0735), EC 2.7.1.36
   (R)-mevalonate + ATP -> (R)-5-phosphomevalonic acid + ADP + H+  (cytoplasm)
   Genes: ODQ69215.1 or ODQ70612.1 or ODQ72613.1
   Note: Included by getModelFromHomology

5. phosphomevalonate kinase (r_0904), EC 2.7.4.2
   (R)-5-phosphomevalonic acid + ATP -> (R)-5-diphosphomevalonic acid + ADP  (cytoplasm)
   Genes: ODQ75405.1
   Note: Included by getModelFromHomology

6. mevalonate pyrophoshate decarboxylase (r_0739), EC 4.1.1.33
   (R)-5-diphosphomevalonic acid + ATP -> ADP + CO2 + isopentenyl diphosphate + phosphate  (cytoplasm)
   Genes: ODQ74834.1
   Note: Included by getModelFromHomology

7. dimethylallyltranstransferase (r_0355), EC 2.5.1.1, 2.5.1.10
   isopentenyl diphosphate + prenyl diphosphate(3-) -> diphosphate + geranyl diphosphate  (cytoplasm)
   Genes: ODQ75043.1
   Note: Included by getModelFromHomology

8. geranyltranstransferase (r_0462), EC 2.5.1.1, 2.5.1.10
   geranyl diphosphate + isopentenyl diphosphate -> farnesyl diphosphate + diphosphate  (cytoplasm)
   Genes: ODQ75043.1
   Note: Included by getModelFromHomology

9. farnesyltranstransferase (r_0373), EC 2.5.1.-, 2.5.1.1, 2.5.1.10, 2.5.1.29
   farnesyl diphosphate + isopentenyl diphosphate -> geranylgeranyl diphosphate + diphosphate  (cytoplasm)
   Genes: ODQ75122.1
   Note: Included by getModelFromHomology

10. isopentenyl-diphosphate D-isomerase (r_0667), EC 5.3.3.2
   isopentenyl diphosphate <-> prenyl diphosphate(3-)  (cytoplasm)
   Genes: ODQ71283.1
   Note: Included by getModelFromHomology

11. mevalonate kinase (ctp) (r_0736), EC 2.7.1.36
   (R)-mevalonate + CTP -> (R)-5-phosphomevalonic acid + CDP + H+  (cytoplasm)
   Genes: ODQ69215.1 or ODQ70612.1 or ODQ72613.1
   Note: Included by getModelFromHomology

12. mevalonate kinase (gtp) (r_0737), EC 2.7.1.36
   (R)-mevalonate + GTP -> (R)-5-phosphomevalonic acid + GDP + H+  (cytoplasm)
   Genes: ODQ69215.1 or ODQ70612.1 or ODQ72613.1
   Note: Included by getModelFromHomology

13. mevalonate kinase (UTP) (r_0738), EC 2.7.1.36
   (R)-mevalonate + UTP -> (R)-5-phosphomevalonic acid + H+ + UDP  (cytoplasm)
   Genes: ODQ69215.1 or ODQ70612.1 or ODQ72613.1
   Note: Included by getModelFromHomology

14. acetyl-CoA C-acetyltransferase (r_0104), EC 2.3.1.9
   2 acetyl-CoA -> acetoacetyl-CoA + CoA  (mitochondrion)
   Genes: ODQ70042.1 or ODQ73140.1 or ODQ74452.1 or ODQ76795.1
   Note: Included by getModelFromHomology

15. hydroxymethylglutaryl CoA synthase (r_0560), EC 2.3.3.10
   acetoacetyl-CoA + acetyl-CoA + H2O -> 3-hydroxy-3-methylglutaryl-CoA + CoA + H+  (mitochondrion)
   Genes: ODQ73086.1
   Note: Included by getModelFromHomology

16. cis-prenyltransferase step 01 (r_0281), EC 2.5.1.87
   farnesyl diphosphate + isopentenyl diphosphate -> diphosphate + geranylgeranyl diphosphate  (lipid particle)
   Genes: ODQ71134.1
   Note: Included by getModelFromHomology

17. cis-prenyltransferase step 02 (r_0282), EC 2.5.1.87
   geranylgeranyl diphosphate + isopentenyl diphosphate -> diphosphate + pentaprenyl diphosphate  (lipid particle)
   Genes: ODQ71134.1
   Note: Included by getModelFromHomology

18. cis-prenyltransferase step 03 (r_0283), EC 2.5.1.87
   isopentenyl diphosphate + pentaprenyl diphosphate -> diphosphate + hexaprenyl diphosphate  (lipid particle)
   Genes: ODQ71134.1
   Note: Included by getModelFromHomology

19. cis-prenyltransferase step 04 (r_0284), EC 2.5.1.87
   hexaprenyl diphosphate + isopentenyl diphosphate -> diphosphate + heptaprenyl diphosphate  (lipid particle)
   Genes: ODQ71134.1
   Note: Included by getModelFromHomology

20. cis-prenyltransferase step 05 (r_0285), EC 2.5.1.87
   heptaprenyl diphosphate + isopentenyl diphosphate -> diphosphate + octaprenyl diphosphate  (lipid particle)
   Genes: ODQ71134.1
   Note: Included by getModelFromHomology

21. cis-prenyltransferase step 06 (r_0286), EC 2.5.1.87
   isopentenyl diphosphate + octaprenyl diphosphate -> diphosphate + nonaprenyl diphosphate  (lipid particle)
   Genes: ODQ71134.1
   Note: Included by getModelFromHomology

22. cis-prenyltransferase step 07 (r_0287), EC 2.5.1.87
   isopentenyl diphosphate + nonaprenyl diphosphate -> decaprenyl diphosphate + diphosphate  (lipid particle)
   Genes: ODQ71134.1
   Note: Included by getModelFromHomology

23. cis-prenyltransferase step 08 (r_0288), EC 2.5.1.87
   decaprenyl diphosphate + isopentenyl diphosphate -> diphosphate + undecaprenyl diphosphate  (lipid particle)
   Genes: ODQ71134.1
   Note: Included by getModelFromHomology

24. cis-prenyltransferase step 09 (r_0289), EC 2.5.1.87
   isopentenyl diphosphate + undecaprenyl diphosphate -> diphosphate + dodecaprenyl diphosphate  (lipid particle)
   Genes: ODQ71134.1
   Note: Included by getModelFromHomology

25. cis-prenyltransferase step 10 (r_0290), EC 2.5.1.87
   dodecaprenyl diphosphate + isopentenyl diphosphate -> diphosphate + tridecaprenyl diphosphate  (lipid particle)
   Genes: ODQ71134.1
   Note: Included by getModelFromHomology

26. cis-prenyltransferase step 11 (r_0291), EC 2.5.1.87
   isopentenyl diphosphate + tridecaprenyl diphosphate -> diphosphate + tetradecaprenyl diphosphate  (lipid particle)
   Genes: ODQ71134.1
   Note: Included by getModelFromHomology

27. cis-prenyltransferase step 12 (r_0292), EC 2.5.1.87
   isopentenyl diphosphate + tetradecaprenyl diphosphate -> diphosphate + pentadecaprenyl diphosphate  (lipid particle)
   Genes: ODQ71134.1
   Note: Included by getModelFromHomology

28. cis-prenyltransferase step 13 (r_0293), EC 2.5.1.87
   isopentenyl diphosphate + pentadecaprenyl diphosphate -> diphosphate + hexadecaprenyl diphosphate  (lipid particle)
   Genes: ODQ71134.1
   Note: Included by getModelFromHomology

29. cis-prenyltransferase step 14 (r_0294), EC 2.5.1.87
   hexadecaprenyl diphosphate + isopentenyl diphosphate <-> diphosphate + heptadecaprenyl diphosphate  (lipid particle)
   Genes: ODQ71134.1
   Note: Included by getModelFromHomology

30. cis-prenyltransferase step 15 (r_0295), EC 2.5.1.87
   heptadecaprenyl diphosphate + isopentenyl diphosphate <-> diphosphate + octadecaprenyl diphosphate  (lipid particle)
   Genes: ODQ71134.1
   Note: Included by getModelFromHomology

31. cis-prenyltransferase step 16 (r_0296), EC 2.5.1.87
   isopentenyl diphosphate + octadecaprenyl diphosphate -> diphosphate + nonadecaprenyl diphosphate  (lipid particle)
   Genes: ODQ71134.1
   Note: Included by getModelFromHomology

32. cis-prenyltransferase step 17 (r_0297), EC 2.5.1.87
   isopentenyl diphosphate + nonadecaprenyl diphosphate -> diphosphate + icosaprenyl diphosphate  (lipid particle)
   Genes: ODQ71134.1
   Note: Included by getModelFromHomology

33. cis-prenyltransferase step 18 (r_0298), EC 2.5.1.87
   icosaprenyl diphosphate + isopentenyl diphosphate -> diphosphate + henicosaprenyl diphosphate  (lipid particle)
   Genes: ODQ71134.1
   Note: Included by getModelFromHomology

34. cis-prenyltransferase step 19 (r_0299), EC 2.5.1.87
   henicosaprenyl diphosphate + isopentenyl diphosphate -> diphosphate + docosaprenyl diphosphate  (lipid particle)
   Genes: ODQ71134.1
   Note: Included by getModelFromHomology

35. trans-pentaprenyltranstransferase (r_1047), EC 2.5.1.-
   isopentenyl diphosphate + pentaprenyl diphosphate -> diphosphate + hexaprenyl diphosphate  (mitochondrion)
   Genes: ODQ72491.1
   Note: Included by getModelFromHomology